SRR9220806.asm1 (Gibbons-Lab/2021_microbiome_course_data): Purine and Pyrimidine Biosynthesis
Organism: an organism or community that the file does not name
28 reactions and 31 genes.
The model file names no subsystems; reactions are grouped by the subsystem or pathway that their identifiers have in BiGG, VMH, KEGG or MetaCyc, so a group may be only a fragment of its pathway.

1. Adenylosuccinate synthase, EC 6.3.4.4
   L-Aspartate + GTP + IMP => N6-(1,2-Dicarboxyethyl)-AMP + GDP + 2 H+ + Phosphate  (cytosol)
   Genes: k141_1_78

2. Adenylsuccinate lyase, EC 4.3.2.2
   N6-(1,2-Dicarboxyethyl)-AMP <=> AMP + Fumarate  (cytosol)
   Genes: k141_18_503 or k141_18_82

3. Adenylosuccinate lyase, EC 4.3.2.2
   (S)-2-[5-Amino-1-(5-phospho-D-ribosyl)imidazole-4-carboxamido]succinate <=> 5-Amino-1-(5-Phospho-D-ribosyl)imidazole-4-carboxamide + Fumarate  (cytosol)
   Genes: k141_18_503 or k141_18_82

4. Phosphoribosylaminoimidazolecarboxamide formyltransferase, EC 2.1.2.3
   10-Formyltetrahydrofolate + 5-Amino-1-(5-Phospho-D-ribosyl)imidazole-4-carboxamide <=> 5-Formamido-1-(5-phospho-D-ribosyl)imidazole-4-carboxamide + 5,6,7,8-Tetrahydrofolate  (cytosol)
   Genes: k141_18_153

5. IMP cyclohydrolase, EC 2.1.2.3, 3.5.4.10
   H2O + IMP <=> 5-Formamido-1-(5-phospho-D-ribosyl)imidazole-4-carboxamide  (cytosol)
   Genes: k141_18_153

6. Phosphoribosylglycinamide formyltransferase, EC 2.1.2.2
   10-Formyltetrahydrofolate + N1-(5-Phospho-D-ribosyl)glycinamide <=> N2-Formyl-N1-(5-phospho-D-ribosyl)glycinamide + H+ + 5,6,7,8-Tetrahydrofolate  (cytosol)
   Genes: k141_18_535 or k141_18_541 or k141_18_542

7. Phosphoribosylformylglycinamidine synthase, EC 6.3.5.3
   ATP + N2-Formyl-N1-(5-phospho-D-ribosyl)glycinamide + L-Glutamine + H2O => ADP + 2-(Formamido)-N1-(5-phospho-D-ribosyl)acetamidine + L-Glutamate + 2 H+ + Phosphate  (cytosol)
   Genes: k141_18_537

8. Phosphoribosylaminoimidazole synthase, EC 6.3.3.1
   ATP + 2-(Formamido)-N1-(5-phospho-D-ribosyl)acetamidine => ADP + 5-amino-1-(5-phospho-D-ribosyl)imidazole + H+ + Phosphate  (cytosol)
   Genes: k141_18_541 or k141_18_542

9. Phosphoribosylaminoimidazole carboxylase, EC 6.3.4.18
   5-amino-1-(5-phospho-D-ribosyl)imidazole + ATP + Bicarbonate => 5-phosphoribosyl-5-carboxyaminoimidazole + ADP + H+ + Phosphate  (cytosol)
   Genes: k141_18_551 or k141_18_552

10. Phosphoribosylaminoimidazole carboxylase (mutase rxn), EC 5.4.99.18
   5-amino-1-(5-phospho-D-ribosyl)imidazole-4-carboxylate <=> 5-phosphoribosyl-5-carboxyaminoimidazole  (cytosol)
   Genes: k141_18_552

11. Fumarate dependent DHORD, EC 1.3.98.1
   (S)-Dihydroorotate + Fumarate => Orotate + Succinate  (cytosol)
   Genes: k141_12_46

12. Orotate phosphoribosyltransferase, EC 2.4.2.10
   Orotidine 5'-phosphate + Diphosphate <=> Orotate + 5-Phospho-alpha-D-ribose 1-diphosphate  (cytosol)
   Genes: k141_18_254

13. Glutamine phosphoribosyldiphosphate amidotransferase, EC 2.4.2.14
   L-Glutamine + H2O + 5-Phospho-alpha-D-ribose 1-diphosphate => L-Glutamate + Diphosphate + 5-Phospho-beta-D-ribosylamine  (cytosol)
   Genes: k141_18_540

14. Phosphoribosylglycinamide synthase, EC 6.3.4.13
   ATP + Glycine + 5-Phospho-beta-D-ribosylamine <=> ADP + N1-(5-Phospho-D-ribosyl)glycinamide + H+ + Phosphate  (cytosol)
   Genes: k141_18_541 or k141_18_542

15. GAR transformylase-T, EC 2.1.2.-
   ATP + Formate + N1-(5-Phospho-D-ribosyl)glycinamide => ADP + N2-Formyl-N1-(5-phospho-D-ribosyl)glycinamide + H+ + Phosphate  (cytosol)
   Genes: k141_18_535

16. Aspartate carbamoyltransferase, EC 2.1.3.2
   L-Aspartate + Carbamoyl phosphate => N-Carbamoyl-L-aspartate + H+ + Phosphate  (cytosol)
   Genes: k141_18_260 or k141_18_523

17. Dihydroorotase, EC 3.5.2.3
   (S)-Dihydroorotate + H2O <=> N-Carbamoyl-L-aspartate + H+  (cytosol)
   Genes: k141_18_258 or k141_18_260

18. CTP synthase (glutamine), EC 6.3.4.2
   ATP + L-Glutamine + H2O + UTP => ADP + CTP + L-Glutamate + 2 H+ + Phosphate  (cytosol)
   Genes: k141_18_317

19. Dihydoorotic acid dehydrogenase (quinone8)
   (S)-Dihydroorotate + Ubiquinone-8 => Orotate + Ubiquinol-8  (cytosol)
   Genes: k141_12_46 or k141_18_255

20. Dihydroorotic acid (menaquinone-8)
   (S)-Dihydroorotate + Menaquinone 8 => Menaquinol 8 + Orotate  (cytosol)
   Genes: k141_12_46 or k141_18_255 or (k141_18_255 and k141_18_256)

21. Dihydoorotic acid dehydrogenase  irreversible, EC 1.3.99.11
   (S)-Dihydroorotate + O2 => Hydrogen peroxide + Orotate  (cytosol)
   Genes: k141_18_255

22. IMP dehydrogenase, EC 1.1.1.205
   H2O + IMP + NAD+ => H+ + NADH + Xanthosine 5'-phosphate  (cytosol)
   Genes: k141_13_150 or k141_18_237 or (k141_13_150 and k141_18_237)

23. GMP synthase, EC 6.3.5.2
   ATP + Ammonium + Xanthosine 5'-phosphate => AMP + GMP + 2 H+ + Diphosphate  (cytosol)
   Genes: k141_14_91 or k141_18_341

24. Guanylate kinase  GMPdATP, EC 2.7.4.8
   DATP + GMP <=> DADP + GDP  (cytosol)
   Genes: k141_18_521

25. GMP synthase, EC 6.3.5.2
   ATP + L-Glutamine + H2O + Xanthosine 5'-phosphate => AMP + L-Glutamate + GMP + 2 H+ + Diphosphate  (cytosol)
   Genes: k141_14_91 or k141_18_341

26. Orotidine-5'-phosphate decarboxylase, EC 4.1.1.23
   H+ + Orotidine 5'-phosphate => CO2 + UMP  (cytosol)
   Genes: k141_18_254 or k141_18_257 or k141_18_522

27. Phosphoribosylaminoimidazolesuccinocarboxamide synthase, EC 6.3.2.6
   5-amino-1-(5-phospho-D-ribosyl)imidazole-4-carboxylate + L-Aspartate + ATP => (S)-2-[5-Amino-1-(5-phospho-D-ribosyl)imidazole-4-carboxamido]succinate + ADP + H+ + Phosphate  (cytosol)
   Genes: k141_18_536

28. YUMP synthetase
   Alpha-D-Ribose 5-phosphate + Uracil <=> H2O + Pseudouridine 5 phosphate  (cytosol)
   Genes: k141_13_50 or k141_16_117 or k141_18_156 or k141_18_600 or (k141_16_117 and k141_18_156)

Genes: k141_18_503, k141_18_82, k141_1_78, k141_18_153, k141_18_551, k141_18_552, k141_18_260, k141_18_523, k141_18_317, k141_12_46, k141_18_255, k141_18_256, k141_18_258, k141_18_535, k141_18_541, k141_18_542, k141_18_521, k141_18_540, k141_14_91, k141_18_341, k141_13_150, k141_18_237, k141_18_254, k141_18_257, k141_18_522, k141_18_536, k141_18_537, k141_13_50, k141_16_117, k141_18_156, k141_18_600